Streptomycin biosynthesis in Paucilactobacillus vaccinostercus DSM 20634
Subsystem of Lactobacillus vaccinostercus DSM 20634 (Tjmoutinho/Lactobacillus), a genome-scale metabolic model of Paucilactobacillus vaccinostercus DSM 20634. It holds 7 reactions and 8 genes.
The model file names no subsystems; reactions are grouped by the subsystem or pathway that their identifiers have in BiGG, VMH, KEGG or MetaCyc, so a group may be only a fragment of its pathway.

1. dTTP:alpha-D-glucose-1-phosphate thymidylyltransferase (rxn01675_c), EC 2.7.7.24
   Glucose-1-phosphate + TTP <=> PPi + dTDPglucose  (cytosol)
   Genes: 1423813_._3_._peg_._1011

2. dTDPglucose 4,6-hydro-lyase (rxn01997_c), EC 4.2.1.46
   dTDPglucose => H2O + dTDP-4-oxo-6-deoxy-D-glucose  (cytosol)
   Genes: 1423813_._3_._peg_._1009

3. dTDP-4-dehydro-6-deoxy-D-glucose 3,5-epimerase (rxn02000_c), EC 5.1.3.13
   dTDP-4-oxo-6-deoxy-D-glucose <=> dTDP-4-oxo-L-rhamnose  (cytosol)
   Genes: 1423813_._3_._peg_._1010

4. dTDP-6-deoxy-L-mannose:NADP+ 4-oxidoreductase (rxn02003_c), EC 1.1.1.133
   NADP + dTDP-rhamnose <=> NADPH + H+ + dTDP-4-oxo-L-rhamnose  (cytosol)
   Genes: 1423813_._3_._peg_._1008 or 1423813_._3_._peg_._1008

5. 1D-myo-Inositol 3-phosphate phosphohydrolase (rxn00883_c), EC 3.1.3.25
   H2O + Inositol 3-phosphate => Phosphate + L-Inositol  (cytosol)
   Genes: 1423813_._3_._peg_._2479

6. ATP:streptomycin 6-phosphotransferase (rxn01593_c), EC 2.7.1.72
   ATP + Streptomycin <=> ADP + Streptomycin 6-phosphate  (cytosol)
   Genes: 1423813_._3_._peg_._1589 or 1423813_._3_._peg_._943

7. ATP:D-glucose 6-phosphotransferase (rxn00216_c), EC 2.7.1.1, 2.7.1.2
   ATP + D-Glucose <=> ADP + H+ + D-glucose-6-phosphate  (cytosol)
   Genes: 1423813_._3_._peg_._919